One subsystem of 1263758.3 (emmamglass/PATHGENN), a genome-scale metabolic model of Mycoplasmoides pneumoniae 51494: 3 reactions and 5 genes.
The model file names no subsystems; reactions are grouped by the subsystem or pathway that their identifiers have in BiGG, VMH, KEGG or MetaCyc, so a group may be only a fragment of its pathway.
Identifiers like tap:GZ22_01095 are KEGG genes, often of other species, which seem to stand in for this genome's matching genes.

reaction | equation | compartment | EC | gene rule | PMID
5-amino-6-(5-phosphoribitylamino)uracil phosphatase | 5-Amino-6--5-phosphoribitylaminouracil + H2O => 4--1-D-Ribitylamino-5-aminouracil + Phosphate | cytosol | 3.1.3.-, 3.1.3.104 | tap:GZ22_01095 or clt:CM240_0372 or mgly:NCTC10194_00455 or sje:AAV35_001515 | -
ATP:riboflavin 5'-phosphotransferase | Riboflavin + ATP <=> FMN + ADP | cytosol | 2.7.1.26 | mpn:MPN158 | -
ATP:FMN adenylyltransferase | ATP + FMN => PPi + FAD | cytosol | 2.7.7.2 | mpn:MPN158 | -

Genes: tap:GZ22_01095, clt:CM240_0372, mgly:NCTC10194_00455, sje:AAV35_001515, mpn:MPN158

Subsystem: Riboflavin metabolism